Geraniol degradation in Escherichia coli EC4437
Subsystem of AGORA2 Escherichia coli EC4437, a genome-scale metabolic model of Escherichia coli EC4437, version 2.01. It holds 4 reactions and 8 genes.

reaction | equation | compartment | EC | gene rule | PMID
geranyl-diphosphate diphosphate-lyase [(3R)-linalool-forming] | Geranyl diphosphate + Water ⇌ (3R)-Linalool + Diphosphate | cytosol | - | WP_000424181.1 or ECEC4437_RS19295 | -
geranial:NAD+ oxidoreductase | Water + Nicotinamide adenine dinucleotide + trans-Citral ⇌ Geranic acid + 2 proton + Nicotinamide adenine dinucleotide - reduced | cytosol | - | ECEC4437_RS04775 or WP_000799956.1 | -
3-hydroxy-5-methylhex-4-enoyl-CoA:NAD+ oxidoreductase | 3-Hydroxy-5-methylhex-4-enoyl-CoA + Nicotinamide adenine dinucleotide ⇌ 5-Methyl-3-oxo-4-hexenoyl-CoA + proton + Nicotinamide adenine dinucleotide - reduced | cytosol | - | ECEC4437_RS02340 or ECEC4437_RS10280 | -
3-hydroxy-3-(4-methylpent-3-en-1-yl)glutaryl-CoA acetate-lyase | 3-Hydroxy-3-(4-methylpent-3-en-1-yl)glutaryl-CoA ⇌ 7-Methyl-3-oxo-6-octenoyl-CoA + Acetate | cytosol | - | WP_000224714.1 or ECEC4437_RS05650 | -